One subsystem of Gut microbiome atlas model msp_0405, a genome-scale metabolic model of Ruminococcus sp. CAG:403 (metagenomic species pangenome msp_0405): 57 reactions.
The model file names no subsystems; reactions are grouped by the subsystem or pathway that their identifiers have in BiGG, VMH, KEGG or MetaCyc, so a group may be only a fragment of its pathway.

1. ATP phosphohydrolase (protein-secreting), EC 3.6.1.3, 3.6.1.5, 3.6.1.8, 3.6.1.15, 3.6.3.1, 3.6.3.2, 3.6.3.3, 3.6.3.4, 3.6.3.5, 3.6.3.6, 3.6.3.7, 3.6.3.8, 3.6.3.9, 3.6.3.10, 3.6.3.11, 3.6.3.12, 3.6.3.14, 3.6.3.15, 3.6.3.16, 3.6.3.17, 3.6.3.18, 3.6.3.19, 3.6.3.20, 3.6.3.21, 3.6.3.22, 3.6.3.23, 3.6.3.24, 3.6.3.25, 3.6.3.26, 3.6.3.27, 3.6.3.28, 3.6.3.29, 3.6.3.30, 3.6.3.31, 3.6.3.32, 3.6.3.33, 3.6.3.34, 3.6.3.35, 3.6.3.36, 3.6.3.37, 3.6.3.38, 3.6.3.39, 3.6.3.40, 3.6.3.41, 3.6.3.42, 3.6.3.43, 3.6.3.44, 3.6.3.46, 3.6.3.47, 3.6.3.48, 3.6.3.49, 3.6.3.50, 3.6.3.51, 3.6.3.52, 3.6.3.53, 3.6.4.1, 3.6.4.2, 3.6.4.3, 3.6.4.4, 3.6.4.5, 3.6.4.6, 3.6.4.7, 3.6.4.8, 3.6.4.9, 3.6.4.10, 3.6.4.11, 3.6.1.-
   H2O + ATP → ADP + Phosphate + H+  (cytosol)

2. ATP pyrophosphate-lyase (cyclizing), EC 4.6.1.1
   ATP → PPi + cAMP  (cytosol)

3. ATP:AMP phosphotransferase, EC 2.7.4.3
   ATP + AMP ⇌ 2 ADP  (cytosol)

4. Adenosine 5'-monophosphate phosphohydrolase, EC 3.1.3.5, 3.1.3.5
   H2O + AMP → Phosphate + H+ + Adenosine  (cytosol)

5. ATP:adenosine 5'-phosphotransferase, EC 2.7.1.20, 2.7.1.74
   ATP + Adenosine → ADP + AMP  (cytosol)

6. Adenosine:orthophosphate ribosyltransferase, EC 2.4.2.1
   Phosphate + H+ + Adenosine ⇌ Adenine + Ribose 1-phosphate  (cytosol)

7. AMP:pyrophosphate phosphoribosyltransferase, EC 2.4.2.7, 2.4.2.8
   PRPP + Adenine → PPi + AMP  (cytosol)

8. Deoxyadenosine:orthophosphate ribosyltransferase, EC 2.4.2.1, 2.4.2.4
   Phosphate + H+ + Deoxyadenosine ⇌ Adenine + deoxyribose-1-phosphate  (cytosol)

9. Deoxyguanosine:orthophosphate ribosyltransferase, EC 2.4.2.1, 2.4.2.4
   Phosphate + H+ + Deoxyguanosine ⇌ Guanine + deoxyribose-1-phosphate  (cytosol)

10. GMP:pyrophosphate phosphoribosyltransferase, EC 2.4.2.7, 2.4.2.8, 2.4.2.22
   PRPP + Guanine → PPi + GMP  (cytosol)

11. ATP:(d)GMP phosphotransferase, EC 2.7.4.8
   ATP + GMP ⇌ ADP + GDP  (cytosol)

12. Guanosine 5'-monophosphate phosphohydrolase, EC 3.1.3.5, 3.1.3.5
   H2O + GMP → Phosphate + H+ + Guanosine  (cytosol)

13. guanosine:orthophosphate ribosyltransferase, EC 2.4.2.1, 2.4.2.15
   Phosphate + H+ + Guanosine ⇌ Guanine + Ribose 1-phosphate  (cytosol)

14. inosine:orthophosphate ribosyltransferase, EC 2.4.2.1, 2.4.2.15
   Phosphate + H+ + Inosine ⇌ HYXN + Ribose 1-phosphate  (cytosol)

15. IMP:pyrophosphate phosphoribosyltransferase, EC 2.4.2.8
   PRPP + HYXN → PPi + IMP  (cytosol)

16. Inosine 5'-monophosphate phosphohydrolase, EC 3.1.3.5, 3.1.3.5
   H2O + IMP → Phosphate + H+ + Inosine  (cytosol)

17. IMP 1,2-hydrolase (decyclizing), EC 3.5.4.10
   H2O + IMP ⇌ FAICAR  (cytosol)

18. IMP:NAD+ oxidoreductase, EC 1.1.1.205
   H2O + NAD + IMP ⇌ NADH + H+ + XMP  (cytosol)

19. Xanthosine-5'-phosphate:ammonia ligase (AMP-forming), EC 6.3.4.1, 6.3.5.2
   ATP + NH3 + XMP ⇌ PPi + AMP + H+ + GMP  (cytosol)

20. Xanthosine-5'-phosphate:L-glutamine amido-ligase (AMP-forming), EC 6.3.5.2
   H2O + ATP + L-Glutamine + XMP → PPi + AMP + L-Glutamate + H+ + GMP  (cytosol)

21. Xanthosine 5'-phosphate phosphohydrolase, EC 3.1.3.5, 3.1.3.5
   H2O + XMP → Phosphate + H+ + Xanthosine  (cytosol)

22. Xanthosine:orthophosphate ribosyltransferase, EC 2.4.2.1
   Phosphate + H+ + Xanthosine ⇌ XAN + Ribose 1-phosphate  (cytosol)

23. XMP:pyrophosphate phosphoribosyltransferase, EC 2.4.2.22, 2.4.2.8
   PRPP + XAN → PPi + XMP  (cytosol)

24. IMP:L-aspartate ligase (GDP-forming), EC 6.3.4.4
   GTP + L-Aspartate + IMP ⇌ Phosphate + GDP + 2 H+ + Adenylosuccinate  (cytosol)

25. N6-(1,2-Dicarboxyethyl)AMP AMP-lyase, EC 4.3.2.2
   Adenylosuccinate ⇌ AMP + Fumarate  (cytosol)

26. 1-(5'-Phosphoribosyl)-5-amino-4-(N-succinocarboxamide)-imidazole, EC 4.3.2.2
   SAICAR ⇌ Fumarate + AICAR  (cytosol)

27. 10-Formyltetrahydrofolate:5'-phosphoribosyl-5-amino-4-, EC 2.1.2.3
   10-Formyltetrahydrofolate + AICAR → Tetrahydrofolate + FAICAR  (cytosol)

28. Deoxyinosine:orthophosphate ribosyltransferase, EC 2.4.2.1, 2.4.2.4
   Phosphate + H+ + Deoxyinosine ⇌ HYXN + deoxyribose-1-phosphate  (cytosol)

29. P1,P4-Bis(5'-adenosyl) tetraphosphate nucleotidohydrolase, EC 3.6.1.17
   H2O + AppppA → ATP + AMP  (cytosol)

30. Guanosine-3',5'-bis(diphosphate) 3'-pyrophosphohydrolase, EC 3.1.7.2
   H2O + Guanosine 3',5'-bis(diphosphate) → PPi + GDP  (cytosol)

31. Guanosine 5'-triphosphate pyrophosphohydrolase, EC 3.6.1.8, 3.6.1.19
   H2O + GTP → PPi + GMP  (cytosol)

32. ATP:GTP 3'-pyrophosphotransferase, EC 2.7.6.5
   ATP + GTP → AMP + Guanosine 5'-triphosphate,3'-diphosphate  (cytosol)

33. GTP:pyruvate O2-phosphotransferase, EC 2.7.1.40
   GDP + Phosphoenolpyruvate → Pyruvate + GTP  (cytosol)

34. GTP pyrophosphate-lyase (cyclizing), EC 4.6.1.1, 4.6.1.2
   GTP → PPi + cGMP  (cytosol)

35. ATP:sulfate adenylyltransferase, EC 2.7.7.4
   ATP + Sulfate + H+ → PPi + APS  (cytosol)

36. ATP:adenylylsulfate 3'-phosphotransferase, EC 2.7.1.25
   ATP + APS → ADP + 3-phosphoadenylylsulfate  (cytosol)

37. Inosine 5'-triphosphate pyrophosphohydrolase, EC 3.6.1.8, 3.6.1.19
   H2O + ITP → PPi + IMP  (cytosol)

38. ADPribose ribophosphohydrolase, EC 3.6.1.13
   H2O + ADPribose → AMP + ribose-5-phosphate  (cytosol)

39. 5-Phosphoribosylamine:pyrophosphate phosphoribosyltransferase, EC 2.4.2.14
   H2O + L-Glutamine + PRPP → PPi + L-Glutamate + 5-Phosphoribosylamine  (cytosol)

40. 5-Phospho-D-ribosylamine:glycine ligase (ADP-forming), EC 6.3.4.13
   ATP + Glycine + 5-Phosphoribosylamine → ADP + Phosphate + H+ + GAR  (cytosol)

41. 10-Formyltetrahydrofolate:5'-phosphoribosylglycinamide, EC 2.1.2.2
   10-Formyltetrahydrofolate + GAR → H+ + Tetrahydrofolate + N-Formyl-GAR  (cytosol)

42. 5'-Phosphoribosylformylglycinamide:L-glutamine amido-ligase, EC 6.3.5.3
   H2O + ATP + L-Glutamine + N-Formyl-GAR → ADP + Phosphate + L-Glutamate + H+ + 5'-Phosphoribosylformylglycinamidine  (cytosol)

43. 2-(Formamido)-N1-(5-phosphoribosyl)acetamidine cyclo-ligase, EC 6.3.3.1
   ATP + 5'-Phosphoribosylformylglycinamidine ⇌ ADP + Phosphate + H+ + AIR  (cytosol)

44. P1,P4-Bis(5'-nucleosyl)-tetraphosphate nucleotidohydrolase, EC 3.6.1.17
   H2O + GppppG → GTP + GMP  (cytosol)

45. P1,P4-Bis(5'-nucleosyl)-tetraphosphate nucleotidohydrolase, EC 3.6.1.17
   H2O + XppppX → XMP + XTP  (cytosol)

46. XTP pyrophosphohydrolase, EC 3.6.1.19
   H2O + XTP → PPi + XMP  (cytosol)

47. 2'-Deoxyinosine-5'-triphosphate pyrophosphohydrolase, EC 3.6.1.19
   H2O + dITP → PPi + dIMP  (cytosol)

48. 1-(5'-Phosphoribosyl)-5-amino-4-imidazolecarboxamide:pyrophosphate, EC 2.4.2.7
   PRPP + 5-Amino-4-imidazolecarboxyamide → PPi + AICAR  (cytosol)

49. 1-(5-Phosphoribosyl)-5-amino-4-carboxyimidazole:L-aspartate ligase, EC 6.3.2.6
   ATP + L-Aspartate + 5'-Phosphoribosyl-4-carboxy-5-aminoimidazole → ADP + Phosphate + 2 H+ + SAICAR  (cytosol)

50. 5-carboxyamino-1-(5-phospho-D-ribosyl)imidazole carboxymutase, EC 5.4.99.18
   5'-Phosphoribosyl-4-carboxy-5-aminoimidazole → H+ + 5-phosphoribosyl-5-carboxyaminoimidazole  (cytosol)

51. Ribonucleotide reductase: GDP, EC 1.17.4.1
   GDP + trdrd → H2O + dGDP + trdox  (cytosol)

52. dATP:pyruvate O2-phosphotransferase, EC 2.7.1.40
   Phosphoenolpyruvate + dGDP → Pyruvate + dGTP  (cytosol)

53. 2'-Deoxyguanosine 5'-triphosphate pyrophosphohydrolase, EC 3.6.1.19
   H2O + dGTP → PPi + dGMP  (cytosol)

54. 2'-Deoxyguanosine 5'-monophosphate phosphohydrolase, EC 3.1.3.5, 3.1.3.5
   H2O + dGMP → Phosphate + H+ + Deoxyguanosine  (cytosol)

55. dGTP triphosphohydrolase, EC 3.1.5.1
   H+ + Deoxyguanosine + Triphosphate → H2O + dGTP  (cytosol)

56. ATP:(d)GMP phosphotransferase, EC 2.7.4.12, 2.7.4.8
   ATP + dGMP ⇌ ADP + dGDP  (cytosol)

57. Ribonucleotide reductase: GTP, EC 1.17.4.2
   GTP + trdrd → H2O + dGTP + trdox  (cytosol)

Subsystem: Purine metabolism